Nitrogen Metabolism in an organism or community that the file does not name
Subsystem of iBWG_1329 (pascalaldo/bigg_models_data), a genome-scale metabolic model of an organism or community that the file does not name. It holds 12 reactions and 15 genes.

- H2O + O2 + Dopamine → Ammonium + 3,4-Dihydroxyphenylacetaldehyde + Hydrogen peroxide in the periplasm. 4-(2-Aminoethyl)-1,2-benzenediol:oxygen oxidoreductase(deaminating)(flavin-containing) (EC 1.4.3.21, 1.4.3.4, 1.4.9.2), encoded by BWG_1215.
- Allantoin + H2O → H+ + Allantoate in the cytosol. allantoinase (EC 3.5.2.5), encoded by BWG_0388.
- 2 Nitric oxide + NADH + H+ → Nitrous oxide + H2O + NAD+ in the cytosol. NADH:flavorubredoxin oxidoreductase (EC 1.7.1.14), encoded by BWG_2446 and BWG_2447.
- Ubiquinol-8 [cytosol] + Nitrate [periplasm] → H2O [periplasm] + Nitrite [periplasm] + Ubiquinone-8 [cytosol]. Nitrate reductase (Ubiquinol-8), encoded by (BWG_1976 and BWG_1979) and BWG_1975 and BWG_1978 and BWG_1977.
- 3 Ubiquinol-8 [cytosol] + 2 H+ [periplasm] + Nitrite [periplasm] → 2 H2O [periplasm] + 3 Ubiquinone-8 [cytosol] + Ammonium [periplasm]. nitrite Reductase (Ubiquinole-8, periplasm), encoded by BWG_3784 and BWG_3785 and BWG_3786 and BWG_3787.
- 3 Menaquinol 8 [cytosol] + 2 H+ [periplasm] + Nitrite [periplasm] → 2 H2O [periplasm] + 3 Menaquinone 8 [cytosol] + Ammonium [periplasm]. nitrite Reductase (Menaquinole-8, periplasm), encoded by BWG_3784 and BWG_3785 and BWG_3786 and BWG_3787.
- Menaquinol 8 [cytosol] + Nitrate [periplasm] → H2O [periplasm] + Nitrite [periplasm] + Menaquinone 8 [cytosol]. Nitrate reductase (Menaquinol-8) (periplasm) (EC 1.7.99.4), encoded by (BWG_1976 and BWG_1979) and BWG_1975.
- 2 O2 + 2 Nitric oxide + NADH → 2 Nitrate + H+ + NAD+ in the cytosol. nitric oxide dioxygenase (EC 1.14.12.17), encoded by BWG_2316.
- 2 O2 + NADPH + 2 Nitric oxide → H+ + 2 Nitrate + NADP+ in the cytosol. nitric oxide dioxygenase (EC 1.14.12.17), encoded by BWG_2316.
- H2O + Phenethylamine + O2 → Hydrogen peroxide + Phenylacetaldehyde + Ammonium in the periplasm. Phenethylamine oxidase (EC 1.4.3.21, 1.4.3.22, 1.4.3.4), encoded by BWG_1215.
- H2O + Tyramine + O2 → 4-Hydroxyphenylacetaldehyde + Ammonium + Hydrogen peroxide in the periplasm. Tyramine:oxygen oxidoreductase(deaminating)(flavin-containing) (periplasm) (EC 1.4.3.21, 1.4.3.22, 1.4.3.4), encoded by BWG_1215.
- 2 H+ + (-)-Ureidoglycolate + H2O → CO2 + 2 Ammonium + Glyoxylate in the cytosol. Ureidoglycolate hydrolase (EC 3.5.1.116, 3.5.3.19), encoded by BWG_0382.